One subsystem of Gut microbiome atlas model msp_0877, a genome-scale metabolic model of Massiliomicrobiota timonensis (metagenomic species pangenome msp_0877): 8 reactions.
The model file names no subsystems; reactions are grouped by the subsystem or pathway that their identifiers have in BiGG, VMH, KEGG or MetaCyc, so a group may be only a fragment of its pathway.

- ATP + Ala-Ala + UDP-N-acetylmuramoyl-L-alanyl-D-glutamyl-L-lysine → ADP + Phosphate + H+ + UDP-N-acetylmuramoyl-L-alanyl-D-glutamyl-L-lysyl-D-alanyl-D-alanine in the cytosol. UDP-N-acetylmuramoyl-L-alanyl-D-glutamyl-L-lysine:alanyl-D-alanine (EC 6.3.2.10), no gene assigned.
- ATP + Ala-Ala + UDP-N-acetylmuramoyl-L-alanyl-gamma-D-glutamyl-L-lysine → ADP + Phosphate + H+ + UDPMurAc(oyl-L-Ala-D-gamma-Glu-L-Lys-D-Ala-D-Ala) in the cytosol. UDP-N-acetylmuramoyl-L-alanyl-D-glutamyl-L-lysine:alanyl-D-alanine (EC 6.3.2.10), no gene assigned.
- Undecaprenylphosphate + UDPMurAc(oyl-L-Ala-D-gamma-Glu-L-Lys-D-Ala-D-Ala) ⇌ UMP + MurAc(oyl-L-Ala-D-gamma-Glu-L-Lys-D-Ala-D-Ala)-diphospho- undecaprenol in the cytosol. UDPMurAc(oyl-L-Ala-D-gamma-Glu-L-Lys-D-Ala-D-Ala):undecaprenyl- (EC 2.7.8.13), no gene assigned.
- Undecaprenylphosphate + UDP-N-acetylmuramoyl-L-alanyl-D-glutamyl-6-carboxy-L-lysyl-D-alanyl- D-alanine ⇌ UMP + Undecaprenyl-diphospho-N-acetylmuramoyl-L-alanyl-D-glutamyl-meso-2-6-diaminopimeloyl-D-alanyl-D-alanine in the cytosol. UDPMurAc(oyl-L-Ala-D-gamma-Glu-L-Lys-D-Ala-D-Ala):undecaprenyl- (EC 2.7.8.13), no gene assigned.
- UDP-N-acetylglucosamine + Undecaprenyl-diphospho-N-acetylmuramoyl-L-alanyl-D-glutamyl-meso-2-6-diaminopimeloyl-D-alanyl-D-alanine ⇌ UDP + Undecaprenyl-diphospho-N-acetylmuramoyl--N-acetylglucosamine-L-ala-D-glu-meso-2-6-diaminopimeloyl-D-ala-D-ala in the cytosol. UDP-N-acetylglucosamine-N-acetylmuramyl-(pentapeptide)pyrophosphoryl-undecaprenol N-acetylglucosamine transferase (EC 2.4.1.227), no gene assigned.
- UDP-N-acetylglucosamine + MurAc(oyl-L-Ala-D-gamma-Glu-L-Lys-D-Ala-D-Ala)-diphospho- undecaprenol ⇌ UDP + Undecaprenyl-diphospho-N-acetylmuramoyl-(N-acetylglucosamine)-L-alanyl-gamma-D-glutamyl-L-lysyl-D-alanyl-D-alanine in the cytosol. UDP-N-acetylglucosamine-N-acetylmuramyl-(pentapeptide)pyrophosphoryl-undecaprenol N-acetylglucosamine transferase (EC 2.4.1.227), no gene assigned.
- ATP + NH3 + Undecaprenyl-diphospho-N-acetylmuramoyl-(N-acetylglucosamine)-L-alanyl-gamma-D-glutamyl-L-lysyl-D-alanyl-D-alanine → ADP + Phosphate + H+ + Undecaprenyl-diphospho-N-acetylmuramoyl-(N-acetylglucosamine)-L-alanyl-D-isoglutaminyl-L-lysyl-D-alanyl-D-alanine in the cytosol. Undecaprenyl-diphospho-N-acetylmuramoyl-(N-acetylglucosamine)- (EC 6.3.1.2), no gene assigned.
- H2O + Bactoprenyl diphosphate → Phosphate + H+ + Undecaprenylphosphate in the cytosol. Undecaprenyl-diphosphate phosphohydrolase (EC 3.6.1.27), no gene assigned.

Subsystem: Peptidoglycan biosynthesis